2'-deoxy-alpha-D-ribose 1-phosphate degradation in Turicibacter sanguinis
Subsystem of Generated by homology with MetaCyc database (JunGeng/Microbiota-D3), a genome-scale metabolic model of Turicibacter sanguinis. It holds 3 reactions and 4 genes.

- 2-deoxy-alpha-D-ribose 1-phosphate <=> DEOXY-RIBOSE-5P in the system. deoxyribose 1,5-phosphomutase;phosphodeoxyribomutase (EC 5.4.2.7), encoded by WP_055275459.1.
- DEOXY-RIBOSE-5P <=> acetaldehyde + D-glyceraldehyde 3-phosphate in the system. deoxyribose-phosphate aldolase (EC 4.1.2.4), encoded by WP_055241998.1.
- acetaldehyde + coenzyme A + NAD+ <=> acetyl-CoA + NADH + H+ in the system. acetaldehyde dehydrogenase (acylating);acetaldehyde dehydrogenase (acetylating);acylating aldehyde dehydrogenase (EC 1.2.1.10), encoded by WP_055275293.1 or WP_055276357.1.